Path2Models BMID000000142650: Tetracycline biosynthesis
Organism: Chlamydophila pneumoniae (strain LPCoLN)
1 reaction and 4 genes.
The model assigns no subsystems; reactions are grouped by the KEGG pathway of their KEGG reaction, so a group may be only a fragment of its pathway. Arrows are two-way because the pipeline did not curate directions.

1. Acetyl-CoA:carbon-dioxide ligase (ADP-forming), EC 6.4.1.2
   H(+) + malonyl-CoA(5-) + ADP + phosphate ⇌ acetyl-CoA(4-) + ATP + bicarbonate  (intracellular)
   Genes: CPK_ORF00562 or CPK_ORF00688 or CPK_ORF00689 or CPK_ORF00923